Lactobacillus mellis strain Hon2 (Tjmoutinho/Lactobacillus): Fructose and mannose metabolism
Organism: Bombilactobacillus mellis
7 reactions and 9 genes.
The model file names no subsystems; reactions are grouped by the subsystem or pathway that their identifiers have in BiGG, VMH, KEGG or MetaCyc, so a group may be only a fragment of its pathway.

reaction | equation | compartment | EC | gene rule | PMID
rxn02262_c: ATP:6-deoxy-L-galactose 1-phosphotransferase | ATP + L-Fucose <=> ADP + H+ + L-Fucose 1-phosphate | cytosol | 2.7.1.52 | 1218508_._4_._peg_._960 | -
rxn00627_c: ATP:D-fructose 1-phosphotransferase | ATP + D-Fructose <=> ADP + H+ + D-fructose-1-phosphate | cytosol | 2.7.1.3 | 1218508_._4_._peg_._1370 | -
rxn01492_c: ATP:D-fructose-1-phosphate 6-phosphotransferase | ATP + D-fructose-1-phosphate <=> ADP + H+ + D-fructose-1,6-bisphosphate | cytosol | 2.7.1.56 | 1218508_._4_._peg_._960 or 1218508_._4_._peg_._1547 | -
rxn01870_c: D-Fructose 1-phosphate D-glyceraldehyde-3-phosphate-lyase | D-fructose-1-phosphate <=> Glycerone-phosphate + D-Glyceraldehyde | cytosol | 4.1.2.13 | 1218508_._4_._peg_._145 or 1218508_._4_._peg_._823 | -
rxn01621_c: L-Rhamnulose-1-phosphate lactaldehyde-lyase | L-Rhamnulose 1-phosphate <=> Glycerone-phosphate + L-Lactaldehyde | cytosol | 4.1.2.19 | 1218508_._4_._peg_._1387 or 1218508_._4_._peg_._152 | -
rxn01761_c: L-Rhamnose ketol-isomerase | L-Rhamnose <=> L-Rhamnulose | cytosol | 5.3.1.14 | 1218508_._4_._peg_._1388 or 1218508_._4_._peg_._1388 | -
rxn02161_c: ATP:L-rhamnulose 1-phosphotransferase | ATP + L-Rhamnulose <=> ADP + H+ + L-Rhamnulose 1-phosphate | cytosol | 2.7.1.5 | 1218508_._4_._peg_._1390 | -

Genes: 1218508_._4_._peg_._960, 1218508_._4_._peg_._1547, 1218508_._4_._peg_._1390, 1218508_._4_._peg_._1370, 1218508_._4_._peg_._145, 1218508_._4_._peg_._823, 1218508_._4_._peg_._1388, 1218508_._4_._peg_._1387, 1218508_._4_._peg_._152